Peptidoglycan biosynthesis in Campylobacter curvus (strain 525.92)
Subsystem of Path2Models BMID000000141937, a genome-scale metabolic model of Campylobacter curvus (strain 525.92). It holds 15 reactions and 22 genes.
The model assigns no subsystems; reactions are grouped by the KEGG pathway of their KEGG reaction, so a group may be only a fragment of its pathway. Arrows are two-way because the pipeline did not curate directions.

1. UDP-N-acetylmuramoyl-L-alanyl-D-glutamyl-meso-2,6-diaminoheptanedioate:D-alanyl-D-alanine ligase(ADP-forming) (MNXR5251_i), EC 6.3.2.10, 6.3.2.15
   H(+) + UDP-N-acetylmuramoyl-L-alanyl-D-glutamyl-6-carboxy-L-lysyl-D-alanyl-D-alanine + ADP + phosphate <-> UDP-N-acetylmuramoyl-L-alanyl-D-gamma-glutamyl-meso-2,6-diaminoheptanedioate(4-) + ATP + D-alanyl-D-alanine  (intracellular)
   Genes: CCV52592_1156 or MetaCyc_GJ9P_1145_MONOMER

2. D-alanine:D-alanine ligase (ADP-forming) (MNXR614_i), EC 6.3.2.4
   H(+) + D-alanyl-D-alanine + ADP + phosphate <-> 2 D-alanine zwitterion + ATP  (intracellular)
   Genes: CCV52592_1152 or MetaCyc_GJ9P_995_MONOMER

3. UDP-N-acetylmuramoyl-L-alanyl-D-glutamyl-L-lysine:alanyl-D-alanine ligase (ADP-forming) (MNXR56012_i), EC 6.3.2.10
   H(+) + ADP + UDP-N-acetyl-alpha-D-muramoyl-L-alanyl-gamma-D-glutamyl-L-lysyl-D-alanyl-D-alanine + phosphate <-> ATP + D-alanyl-D-alanine + UDP-N-acetylmuramoyl-L-alanyl-D-gamma-glutamyl-L-lysine(3-)  (intracellular)
   Genes: CCV52592_1156

4. UDP-N-acetylmuramoyl-L-alanyl-D-glutamate:(L)-meso-2,6-diaminoheptanedioate gamma-ligase (ADP-forming) (MNXR5186_i), EC 6.3.2.13
   H(+) + UDP-N-acetylmuramoyl-L-alanyl-D-gamma-glutamyl-meso-2,6-diaminoheptanedioate(4-) + ADP + phosphate <-> ATP + meso-2,6-diaminopimelic acid dizwitterion + UDP-N-acetylmuramoyl-L-alanyl-D-glutamate(4-)  (intracellular)
   Genes: CCV52592_1002 or MetaCyc_GJ9P_2004_MONOMER

5. UDP-N-acetylmuramoyl-L-alanine:D-glutamate ligase(ADP-forming) (MNXR5205_i), EC 6.3.2.9
   H(+) + ADP + phosphate + UDP-N-acetylmuramoyl-L-alanyl-D-glutamate(4-) <-> UDP-N-acetylmuramoyl-L-alaninate(3-) + ATP + D-glutamate  (intracellular)
   Genes: CCV52592_1046 or MetaCyc_GJ9P_380_MONOMER or MetaCyc_GJ9P_1036_MONOMER

6. UDP-N-acetylmuramate:L-alanine ligase (ADP-forming) (MNXR55986_i), EC 6.3.2.8
   H(+) + UDP-N-acetylmuramoyl-L-alaninate(3-) + ADP + phosphate <-> ATP + L-alanine zwitterion + UDP-N-acetyl-alpha-D-muramate  (intracellular)
   Genes: CCV52592_0985 or MetaCyc_GJ9P_513_MONOMER or MetaCyc_GJ9P_975_MONOMER

7. UDP-N-acetylmuramate:NADP+ oxidoreductase (MNXR56251_i), EC 1.1.1.158
   H(+) + NADH(2-) + UDP-N-acetyl-3-O-(1-carboxylatovinyl)-alpha-D-glucosamine <-> UDP-N-acetyl-alpha-D-muramate + NAD(+)  (intracellular)
   Genes: CCV52592_0618

8. UDP-N-acetylmuramate:NADP+ oxidoreductase (MNXR55988_i), EC 1.1.1.158
   H(+) + UDP-N-acetyl-3-O-(1-carboxylatovinyl)-alpha-D-glucosamine + NADPH <-> NADP(+) + UDP-N-acetyl-alpha-D-muramate  (intracellular)
   Genes: CCV52592_0618 or MetaCyc_GJ9P_1878_MONOMER

9. undecaprenyl-diphosphate phosphohydrolase (MNXR56541_i), EC 3.6.1.27
   H2O + Undecaprenyl diphosphate <-> H(+) + ditrans,octacis-undecaprenyl phosphate + phosphate  (intracellular)
   Genes: CCV52592_0067

10. UDPMurAc(oyl-L-Ala-D-gamma-Glu-L-Lys-D-Ala-D-Ala):undecaprenyl-phosphate phospho-N-acetylmuramoyl-pentapeptide-transferase (MNXR59903_i), EC 2.7.8.13
   undecaprenyldiphosphonato-N-acetylmuramoyl-L-alanyl-D-gamma-glutamyl-L-lysyl-D-alanyl-D-alanine + UMP(2-) <-> UDP-N-acetyl-alpha-D-muramoyl-L-alanyl-gamma-D-glutamyl-L-lysyl-D-alanyl-D-alanine + ditrans,octacis-undecaprenyl phosphate  (intracellular)
   Genes: CCV52592_1045

11. UDP-N-acetylmuramoyl-L-alanyl-gamma-D-glutamyl-meso-2,6-diaminopimeloyl-D-alanyl-D-alanine:undecaprenyl-phosphate phospho-N-acetylmuramoyl-pentapeptide-transferase (MNXR36199_i), EC 2.7.8.13
   UDP-N-acetylmuramoyl-L-alanyl-D-glutamyl-6-carboxy-L-lysyl-D-alanyl-D-alanine + ditrans,octacis-undecaprenyl phosphate <-> N-acetylmuramoyl-L-alanyl-D-glutamyl-meso-2,6-diaminopimelyl-D-alanyl-D-alanine-diphosphoundecaprenol + UMP(2-)  (intracellular)
   Genes: CCV52592_1045 or MetaCyc_GJ9P_381_MONOMER

12. UDP-N-acetyl-D-glucosamine:undecaprenyl-diphospho-N-acetylmuramoyl-L-alanyl-gamma-D-glutamyl-meso-2,6-diaminopimeloyl-D-alanyl-D-alanine 4-beta-N-acetylglucosaminlytransferase (MNXR55985_i), EC 2.4.1.227
   H(+) + N-acetylmuramoyl-L-alanyl-D-glutamyl-meso-2,6-diaminopimelyl-D-alanyl-D-alanine-diphosphoundecaprenyl-N-acetylglucosamine + UDP <-> N-acetylmuramoyl-L-alanyl-D-glutamyl-meso-2,6-diaminopimelyl-D-alanyl-D-alanine-diphosphoundecaprenol + UDP-N-acetyl-alpha-D-glucosamine(2-)  (intracellular)
   Genes: CCV52592_1988 or MetaCyc_GJ9P_1105_MONOMER

13. Phosphoenolpyruvate:UDP-N-acetyl-D-glucosamine 1-carboxyvinyl-transferase (MNXR55980_i), EC 2.5.1.7
   UDP-N-acetyl-alpha-D-glucosamine(2-) + phosphoenolpyruvate <-> UDP-N-acetyl-3-O-(1-carboxylatovinyl)-alpha-D-glucosamine + phosphate  (intracellular)
   Genes: CCV52592_1092 or MetaCyc_GJ9P_1040_MONOMER

14. UDP-N-acetyl-D-glucosamine:N-acetyl-alpha-D-muramyl(oyl-L-Ala-gamma-D-Glu-L-Lys-D-Ala-D-Ala)-diphosphoundecaprenol 4-beta-N-acetylglucosaminlytransferase (MNXR55984_i), EC 2.4.1.227
   H(+) + undecaprenyldiphosphonato-N-acetyl-(N-acetylglucosaminyl)muramoyl-L-alanyl-gamma-D-glutamyl-L-lysyl-D-alanyl-D-alanine + UDP <-> undecaprenyldiphosphonato-N-acetylmuramoyl-L-alanyl-D-gamma-glutamyl-L-lysyl-D-alanyl-D-alanine + UDP-N-acetyl-alpha-D-glucosamine(2-)  (intracellular)
   Genes: CCV52592_1988 or MetaCyc_GJ9P_1105_MONOMER

15. ATP:undecaprenol phosphotransferase (MNXR33795_i), EC 2.7.1.66
   H(+) + ADP + ditrans,octacis-undecaprenyl phosphate <-> ATP + di-trans,poly-cis-undecaprenol  (intracellular)
   Genes: MetaCyc_GJ9P_1998_MONOMER